Organism: Bos taurus
Category: Metabolic

Reactions
1. NADH + Dihydroxyacetone phosphate + Hydrogen Ion => NAD + Glycerol 3-phosphate; catalyst: Glycerol-3-phosphate dehydrogenase [NAD(+)], cytoplasmic (GPD1)
2. Eicosadienoyl-CoA + Glycerol 3-phosphate => Coenzyme A + LPA(20:2(11Z,14Z)/0:0); catalyst: Dihydroxyacetone phosphate acyltransferase (GNPAT)
3. Transport: LPA(20:2(11Z,14Z)/0:0) [Mitochondrial Outer Membrane] => LPA(20:2(11Z,14Z)/0:0) [Endoplasmic Reticulum Membrane]
4. Meadoyl-CoA + LPA(20:2(11Z,14Z)/0:0) => Coenzyme A + PA(20:2(11Z,14Z)/20:3(5Z,8Z,11Z)); catalyst: 1-acyl-sn-glycerol-3-phosphate acyltransferase alpha (AGPAT1)
5. Water + PA(20:2(11Z,14Z)/20:3(5Z,8Z,11Z)) => DG(20:2(11Z,14Z)/20:3(5Z,8Z,11Z)/0:0) + Phosphate; catalyst: Lipin 1 (LPIN1)
6. Meadoyl-CoA + DG(20:2(11Z,14Z)/20:3(5Z,8Z,11Z)/0:0) => Coenzyme A + TG(20:2(11Z,14Z)/20:3(5Z,8Z,11Z)/20:3(5Z,8Z,11Z)); catalyst: Diacylglycerol O-acyltransferase 1 (DGAT1)

Linked pathways
Glycolysis via Dihydroxyacetone phosphate

Proteins
Glycerol-3-phosphate dehydrogenase [NAD(+)], cytoplasmic (GPD1, Q5EA88); Dihydroxyacetone phosphate acyltransferase (GNPAT, A4IF87); Lipin 1 (LPIN1, E1BPE8); Diacylglycerol O-acyltransferase 1 (DGAT1, Q8MK44); 1-acyl-sn-glycerol-3-phosphate acyltransferase alpha (AGPAT1, Q95JH2)

Metabolites
Coenzyme A; DG(20:2(11Z,14Z)/20:3(5Z,8Z,11Z)/0:0); Dihydroxyacetone phosphate; Eicosadienoyl-CoA; Glycerol 3-phosphate; Hydrogen Ion; LPA(20:2(11Z,14Z)/0:0); Meadoyl-CoA; NAD; NADH; PA(20:2(11Z,14Z)/20:3(5Z,8Z,11Z)); Phosphate; TG(20:2(11Z,14Z)/20:3(5Z,8Z,11Z)/20:3(5Z,8Z,11Z)); Water

Summary
A triglyceride (TG, triacylglycerol, TAG, or triacylglyceride) is an ester derived from glycerol and three fatty acids. Triglycerides are the main constituents of body fat in humans and other animals, as well as vegetable fat. They are also present in the blood to enable the bidirectional transference of adipose fat and blood glucose from the liver, and are a major component of human skin oils (Wikipedia). De novo biosynthesis of triglycerides is also known as the phosphatidic acid pathway, and it is mainly associated with the liver and adipose tissue. All membrane-localized enzymes are coloured dark green in the image. First, dihydroxyacetone phosphate (or glycerone phosphate) from glycolysis is used by the cytosolic enzyme glycerol-3-phosphate dehydrogenase [NAD(+)] to synthesize sn-glycerol 3-phosphate. Second, the mitochondrial outer membrane enzyme glycerol-3-phosphate acyltransferase esterifies an acyl-group to the sn-1 position of sn-glycerol 3-phosphate to form 1-acyl-sn-glycerol 3-phosphate (lysophosphatidic acid or LPA). The next three steps are localized to the endoplasmic reticulum membrane. The enzyme 1-acyl-sn-glycerol-3-phosphate acyltransferase converts LPA into phosphatidic acid (1,2-diacyl-sn-glycerol 3-phosphate) by esterifying an acyl-group to the sn-2 position of the glycerol backbone. Next, magnesium-dependent phosphatidate phosphatase catalyzes the conversion of phosphatidic acid into diacylglycerol. Last, the enzyme diacylglycerol O-acyltransferase synthesizes triacylglycerol from diacylglycerol and a fatty acyl-CoA.

Pathway: De Novo Triacylglycerol Biosynthesis TG(20:2(11Z,14Z)/20:3(5Z,8Z,11Z)/20:3(5Z,8Z,11Z)) (SMP0076486, PW077502)